One subsystem of 1263763.3 (emmamglass/PATHGENN), a genome-scale metabolic model of Mycoplasmoides pneumoniae M1139: 3 reactions and 5 genes.
The model file names no subsystems; reactions are grouped by the subsystem or pathway that their identifiers have in BiGG, VMH, KEGG or MetaCyc, so a group may be only a fragment of its pathway.
Identifiers like mpn:MPN158 are KEGG genes, often of other species, which seem to stand in for this genome's matching genes.

- Riboflavin + ATP <-> FMN + ADP in the cytosol. ATP:riboflavin 5'-phosphotransferase (EC 2.7.1.26), encoded by mpn:MPN158.
- ATP + FMN -> FAD + PPi in the cytosol. ATP:FMN adenylyltransferase (EC 2.7.7.2), encoded by mpn:MPN158.
- 5-Amino-6--5-phosphoribitylaminouracil + H2O -> 4--1-D-Ribitylamino-5-aminouracil + Phosphate in the cytosol. 5-amino-6-(5-phosphoribitylamino)uracil phosphatase (EC 3.1.3.-, 3.1.3.104), encoded by mgly:NCTC10194_00455 or tap:GZ22_01095 or clt:CM240_0372 or aaxa:NCTC10138_00731.

Genes: mpn:MPN158, mgly:NCTC10194_00455, tap:GZ22_01095, clt:CM240_0372, aaxa:NCTC10138_00731

Subsystem: Riboflavin metabolism